iPicre1230 (pnnl/p_celeri_GEM): Fatty acid metabolism (part 6 of 10)
Organism: an organism or community that the file does not name
2265 reactions and 159 genes.

- ac1435Z8Z11Z + ATP + CoA => acoa1435Z8Z11Z + AMP + Diphosphate in the chloroplast. AC1435Z8Z11Z_OXIDATION, encoded by Pren_g02054 or Pren_g01346.
- acoa1435Z8Z11Z [chloroplast] <=> acoa1435Z8Z11Z [cytosol]. ACOA1435Z8Z11Z_TrC, no gene assigned.
- 1-octadecanoyl-sn-glycerol 3-phosphate + acoa1435Z8Z11Z => 12dgr1801435Z8Z11Zg3p + CoA in the cytosol. 12DGR1801435Z8Z11ZG3P_ACYLTRANSFERASE, encoded by Pren_g00594 or Pren_g01663.
- 12dgr1801435Z8Z11Zg3p + H2O => 12dgr1801435Z8Z11Z + Phosphate in the cytosol. 12DGR1801435Z8Z11ZG3P_PHOSPHATIDATEPHOSPHATASE, encoded by Pren_g08380.
- 12dgr1801435Z8Z11Z + cdpchol => CMP + H+ + pchol1801435Z8Z11Z in the cytosol. PCHOL1801435Z8Z11Z_SYN, encoded by Pren_g00804 or Pren_g01880.
- 2 H2O + pchol1801435Z8Z11Z => ac1435Z8Z11Z + D-glyceraldehyde 3-phosphate + octadecanoate (n-C18:0) in the cytosol. PCHOL1801435Z8Z11Z_ACYLHYDROLASE, encoded by Pren_g05409 or Pren_g11327.
- ac1435Z8Z11Z [cytosol] <=> ac1435Z8Z11Z [chloroplast]. AC1435Z8Z11Z_TrH, no gene assigned.
- ac1426Z9Z [chloroplast] + 2 Reduced ferredoxin [chloroplast] + 2 H+ [cytosol] + O2 [chloroplast] => ac1436Z9Z12Z [chloroplast] + 2 Oxidized ferredoxin [chloroplast] + 2 H2O [chloroplast]. DESATAC1436Z9Z12Z[h], encoded by Pren_g03010 or Pren_g06808.
- ac1436Z9Z12Z + ATP + CoA => acoa1436Z9Z12Z + AMP + Diphosphate in the chloroplast. AC1436Z9Z12Z_OXIDATION, encoded by Pren_g02054 or Pren_g01346.
- ac1436Z9Z12Z [cytosol] <=> ac1436Z9Z12Z [chloroplast]. AC1436Z9Z12Z_TrH, no gene assigned.
- ac1436Z9Z12Z + 2 Reduced ferredoxin + 2 H+ + O2 => ac1443Z6Z9Z12Z + 2 Oxidized ferredoxin + 2 H2O in the chloroplast. DESATAC1443Z6Z9Z12Z[h], encoded by Pren_g03010 or Pren_g06808.
- 2 Reduced ferredoxin + 2 H+ + O2 + octaac => ac28112Z + 2 Oxidized ferredoxin + 2 H2O in the chloroplast. DESATAC28112Z[h], encoded by Pren_g03010 or Pren_g06808.
- ac28112Z + ATP + CoA => acoa28112Z + AMP + Diphosphate in the chloroplast. AC28112Z_OXIDATION, encoded by Pren_g02054 or Pren_g01346.
- acoa28112Z + Glycerol 3-phosphate => 1octacosa(12Z)g3p + CoA in the chloroplast. 1OCTACOSA(12Z)G3P_ACYLTRANSFERASE1, encoded by Pren_g04974 or Pren_g07894.
- 1octacosa(12Z)g3p + acoa1123Z6Z => 12dgr28112Z1123Z6Zg3p + CoA in the chloroplast. 12DGR28112Z1123Z6ZG3P_ACYLTRANSFERASE1, encoded by Pren_g04974 or Pren_g07894.
- 12dgr28112Z1123Z6Zg3p + H2O => 12dgr28112Z1123Z6Z + Phosphate in the chloroplast. 12DGR28112Z1123Z6Z_PHOSPHATIDATEPHOSPHATASE1, encoded by Pren_g08380.
- 12dgr28112Z1123Z6Z + acoa1123Z6Z => CoA + Triacylglycerol (28:1(12Z)/11:2(3Z6Z)/11:2(3Z6Z)) in the chloroplast. TG28112Z1123Z6Z1123Z6Z, encoded by Pren_g03772 or Pren_g12060.
- acoa28112Z [chloroplast] <=> acoa28112Z [cytosol]. ACOA28112Z_TrC, no gene assigned.
- 2 Reduced ferredoxin + 2 H+ + O2 + octaac => ac2819Z + 2 Oxidized ferredoxin + 2 H2O in the chloroplast. DESATAC2819Z[h], encoded by Pren_g05528 or Pren_g11208.
- ac2819Z + ATP + CoA => acoa2819Z + AMP + Diphosphate in the chloroplast. AC2819Z_OXIDATION, encoded by Pren_g02054 or Pren_g01346.
- acoa2819Z + Glycerol 3-phosphate => 1octacosa(9Z)g3p + CoA in the chloroplast. 1OCTACOSA(9Z)G3P_ACYLTRANSFERASE1, encoded by Pren_g04974 or Pren_g07894.
- 1octacosa(9Z)g3p + Decanoyl-CoA (n-C10:0CoA) => 12dgr2819Z100g3p + CoA in the chloroplast. 12DGR2819Z100G3P_ACYLTRANSFERASE1, encoded by Pren_g04974 or Pren_g07894.
- 12dgr2819Z100g3p + H2O => 12dgr2819Z100 + Phosphate in the chloroplast. 12DGR2819Z100_PHOSPHATIDATEPHOSPHATASE1, encoded by Pren_g08380.
- 12dgr2819Z100 + acoa1123Z6Z => CoA + Triacylglycerol (28:1(9Z)/10:0/11:2(3Z6Z)) in the chloroplast. TG2819Z1001123Z6Z, encoded by Pren_g03772 or Pren_g12060.
- 1octacosa(9Z)g3p + acoa1123Z6Z => 12dgr2819Z1123Z6Zg3p + CoA in the chloroplast. 12DGR2819Z1123Z6ZG3P_ACYLTRANSFERASE1, encoded by Pren_g04974 or Pren_g07894.
- 12dgr2819Z1123Z6Zg3p + H2O => 12dgr2819Z1123Z6Z + Phosphate in the chloroplast. 12DGR2819Z1123Z6Z_PHOSPHATIDATEPHOSPHATASE1, encoded by Pren_g08380.
- 12dgr2819Z1123Z6Z + acoa1123Z6Z => CoA + Triacylglycerol (28:1(9Z)/11:2(3Z6Z)/11:2(3Z6Z)) in the chloroplast. TG2819Z1123Z6Z1123Z6Z, encoded by Pren_g03772 or Pren_g12060.
- 12dgr2819Z1123Z6Z + ptdcacoa => CoA + Triacylglycerol (28:1(9Z)/11:2(3Z6Z)/15:0) in the chloroplast. TG2819Z1123Z6Z150, encoded by Pren_g03772 or Pren_g12060.
- acoa2819Z [chloroplast] <=> acoa2819Z [cytosol]. ACOA2819Z_TrC, no gene assigned.
- ATP + CoA + octaac => AMP + octacoa + Diphosphate in the chloroplast. FACOAL280h, encoded by Pren_g05058.
- Glycerol 3-phosphate + octacoa => 1octacosag3p + CoA in the chloroplast. 1OCTACOSAG3P_ACYLTRANSFERASE1, encoded by Pren_g04974 or Pren_g07894.
- 1octacosag3p + undeccoa => 12dgr280110g3p + CoA in the chloroplast. 12DGR280110G3P_ACYLTRANSFERASE1, encoded by Pren_g04974 or Pren_g07894.
- 12dgr280110g3p + H2O => 12dgr280110 + Phosphate in the chloroplast. 12DGR280110_PHOSPHATIDATEPHOSPHATASE1, encoded by Pren_g08380.
- octacoa [chloroplast] <=> octacoa [cytosol]. ACOA280_TrC, no gene assigned.
- NADH + O2 + octacoa => acoa2819Z + 2 H2O + NAD+ in the chloroplast. DESAT2819Z, encoded by Pren_g04655 or Pren_g11096 or Pren_g07576.
- dgdg2801426Z9Z + H2O => D-Galactose + mgdg2801426Z9Z in the chloroplast. MGDG2801426Z9ZHLA, encoded by Pren_g05426 or Pren_g06195 or Pren_g10304 or Pren_g11310.
- ac1419Z [cytosol] <=> ac1419Z [chloroplast]. AC1419Z_TrH, no gene assigned.
- ac1419Z [chloroplast] + 2 Reduced ferredoxin [chloroplast] + 2 H+ [cytosol] + O2 [chloroplast] => ac1426Z9Z [chloroplast] + 2 Oxidized ferredoxin [chloroplast] + 2 H2O [chloroplast]. DESATAC1426Z9Z[h], encoded by Pren_g03010 or Pren_g06808.
- ATP + CoA + tetradecanoate (n-C14:0) => AMP + Diphosphate + Tetradecanoyl-CoA (n-C14:0CoA) in the chloroplast. FACOAL140h, encoded by Pren_g05058.
- Glycerol 3-phosphate + Tetradecanoyl-CoA (n-C14:0CoA) => 1tetradecag3p + CoA in the chloroplast. 1TETRADECAG3P_ACYLTRANSFERASE1, encoded by Pren_g04974 or Pren_g07894.
- 1tetradecag3p + Decanoyl-CoA (n-C10:0CoA) => 12dgr140100g3p + CoA in the chloroplast. 12DGR140100G3P_ACYLTRANSFERASE1, encoded by Pren_g04974 or Pren_g07894.
- 12dgr140100g3p + H2O => 12dgr140100 + Phosphate in the chloroplast. 12DGR140100_PHOSPHATIDATEPHOSPHATASE1, encoded by Pren_g08380.
- Tetradecanoyl-CoA (n-C14:0CoA) [chloroplast] <=> Tetradecanoyl-CoA (n-C14:0CoA) [cytosol]. tdcoa_TRANSFERASE1, no gene assigned.
- 1-octadecanoyl-sn-glycerol 3-phosphate + Tetradecanoyl-CoA (n-C14:0CoA) => 12dgr180140g3p + CoA in the cytosol. 12DGR180140G3P_ACYLTRANSFERASE, encoded by Pren_g00594 or Pren_g01663.
- 12dgr180140g3p + H2O => 12dgr180140 + Phosphate in the cytosol. 12DGR180140G3P_PHOSPHATIDATEPHOSPHATASE, encoded by Pren_g08380.
- 12dgr180140 + cdpchol => CMP + H+ + pchol180140 in the cytosol. PCHOL180140_SYN, encoded by Pren_g00804 or Pren_g01880.
- 2 H2O + pchol180140 => D-glyceraldehyde 3-phosphate + octadecanoate (n-C18:0) + ttdca in the cytosol. PCHOL180140_ACYLHYDROLASE, encoded by Pren_g05409 or Pren_g11327.
- 2 Reduced ferredoxin + 2 H+ + O2 + ttdca => ac1413Z + 2 Oxidized ferredoxin + 2 H2O in the cytosol. DESATAC1413Z[c], encoded by Pren_g05528 or Pren_g11208.
- 2 Reduced ferredoxin + 2 H+ + O2 + ttdca => ac1416Z + 2 Oxidized ferredoxin + 2 H2O in the cytosol. DESATAC1416Z[c], encoded by Pren_g05528 or Pren_g11208.
- 2 Reduced ferredoxin + 2 H+ + O2 + ttdca => ac1419Z + 2 Oxidized ferredoxin + 2 H2O in the cytosol. DESATAC1419Z[c], encoded by Pren_g05528 or Pren_g11208.
- ac1419Z + 2 Reduced ferredoxin + 2 H+ + O2 => ac1426Z9Z + 2 Oxidized ferredoxin + 2 H2O in the cytosol. DESATAC1426Z9Z[c], encoded by Pren_g05528 or Pren_g11208.
- ac1426Z9Z + 2 Reduced ferredoxin + 2 H+ + O2 => ac1433Z6Z9Z + 2 Oxidized ferredoxin + 2 H2O in the cytosol. DESATAC1433Z6Z9Z[c], encoded by Pren_g05528 or Pren_g11208.
- ac1426Z9Z + 2 Reduced ferredoxin + 2 H+ + O2 => ac1435Z8Z11Z + 2 Oxidized ferredoxin + 2 H2O in the cytosol. DESATAC1435Z8Z11Z[c], encoded by Pren_g05528 or Pren_g11208.
- ac1426Z9Z + 2 Reduced ferredoxin + 2 H+ + O2 => ac1436Z9Z12Z + 2 Oxidized ferredoxin + 2 H2O in the cytosol. DESATAC1436Z9Z12Z[c], encoded by Pren_g05528 or Pren_g11208.
- ac1436Z9Z12Z + 2 Reduced ferredoxin + 2 H+ + O2 => ac1443Z6Z9Z12Z + 2 Oxidized ferredoxin + 2 H2O in the cytosol. DESATAC1443Z6Z9Z12Z[c], encoded by Pren_g05528 or Pren_g11208.
- ATP + CoA + ttdca => AMP + Diphosphate + Tetradecanoyl-CoA (n-C14:0CoA) in the cytosol. FACOAL140c, encoded by Pren_g05058.
- Glycerol 3-phosphate + Tetradecanoyl-CoA (n-C14:0CoA) => 1tetradecag3p + CoA in the cytosol. 1TETRADECAG3P_ACYLTRANSFERASE, encoded by Pren_g00594 or Pren_g01663.
- 1tetradecag3p + acoa2046Z9Z12Z15Z => 12dgr1402046Z9Z12Z15Zg3p + CoA in the cytosol. 12DGR1402046Z9Z12Z15ZG3P_ACYLTRANSFERASE, encoded by Pren_g00594 or Pren_g01663.
- 12dgr1402046Z9Z12Z15Zg3p + H2O => 12dgr1402046Z9Z12Z15Z + Phosphate in the cytosol. 12DGR1402046Z9Z12Z15ZG3P_PHOSPHATIDATEPHOSPHATASE, encoded by Pren_g08380.
- 12dgr1402046Z9Z12Z15Z + cdpchol => CMP + H+ + pchol1402046Z9Z12Z15Z in the cytosol. PCHOL1402046Z9Z12Z15Z_SYN, encoded by Pren_g00804 or Pren_g01880.
- 2 H2O + pchol1402046Z9Z12Z15Z => ac2046Z9Z12Z15Z + D-glyceraldehyde 3-phosphate + ttdca in the cytosol. PCHOL1402046Z9Z12Z15Z_ACYLHYDROLASE, encoded by Pren_g05409 or Pren_g11327.
- ac2046Z9Z12Z15Z + ATP + CoA => acoa2046Z9Z12Z15Z + AMP + Diphosphate in the cytosol. AC2046Z9Z12Z15Z_OXIDATIONc, encoded by Pren_g02054 or Pren_g01346.
- acoa2046Z9Z12Z15Z + NADH + O2 => acoa2053Z6Z9Z12Z15Z + 2 H2O + NAD+ in the cytosol. DESAT2053Z6Z9Z12Z15Zc, encoded by Pren_g04655 or Pren_g11096 or Pren_g07576.
- 1-octadecanoyl-sn-glycerol 3-phosphate + acoa2053Z6Z9Z12Z15Z => 12dgr1802053Z6Z9Z12Z15Zg3p + CoA in the cytosol. 12DGR1802053Z6Z9Z12Z15ZG3P_ACYLTRANSFERASE, encoded by Pren_g00594 or Pren_g01663.
- 12dgr1802053Z6Z9Z12Z15Zg3p + H2O => 12dgr1802053Z6Z9Z12Z15Z + Phosphate in the cytosol. 12DGR1802053Z6Z9Z12Z15ZG3P_PHOSPHATIDATEPHOSPHATASE, encoded by Pren_g08380.
- 12dgr1802053Z6Z9Z12Z15Z + cdpchol => CMP + H+ + pchol1802053Z6Z9Z12Z15Z in the cytosol. PCHOL1802053Z6Z9Z12Z15Z_SYN, encoded by Pren_g00804 or Pren_g01880.
- 2 H2O + pchol1802053Z6Z9Z12Z15Z => ac2053Z6Z9Z12Z15Z + D-glyceraldehyde 3-phosphate + octadecanoate (n-C18:0) in the cytosol. PCHOL1802053Z6Z9Z12Z15Z_ACYLHYDROLASE, encoded by Pren_g05409 or Pren_g11327.
- ac2053Z6Z9Z12Z15Z [cytosol] <=> ac2053Z6Z9Z12Z15Z [chloroplast]. AC2053Z6Z9Z12Z15Z_TrH, no gene assigned.
- ac2053Z6Z9Z12Z15Z + ATP + CoA => acoa2053Z6Z9Z12Z15Z + AMP + Diphosphate in the chloroplast. AC2053Z6Z9Z12Z15Z_OXIDATION, encoded by Pren_g02054 or Pren_g01346.
- acoa2053Z6Z9Z12Z15Z + Glycerol 3-phosphate => 1eicosatetra(3Z6Z9Z12Z15Z)g3p + CoA in the chloroplast. 1EICOSATETRA(3Z6Z9Z12Z15Z)G3P_ACYLTRANSFERASE1, encoded by Pren_g04974 or Pren_g07894.
- 1eicosatetra(3Z6Z9Z12Z15Z)g3p + acoa1123Z6Z => 12dgr2053Z6Z9Z12Z15Z1123Z6Zg3p + CoA in the chloroplast. 12DGR2053Z6Z9Z12Z15Z1123Z6ZG3P_ACYLTRANSFERASE1, encoded by Pren_g04974 or Pren_g07894.
- 12dgr2053Z6Z9Z12Z15Z1123Z6Zg3p + H2O => 12dgr2053Z6Z9Z12Z15Z1123Z6Z + Phosphate in the chloroplast. 12DGR2053Z6Z9Z12Z15Z1123Z6Z_PHOSPHATIDATEPHOSPHATASE1, encoded by Pren_g08380.
- 12dgr2053Z6Z9Z12Z15Z1123Z6Z + acoa2219Z => CoA + Triacylglycerol (20:5(3Z6Z9Z12Z15Z)/11:2(3Z6Z)/22:1(9Z)) in the chloroplast. TG2053Z6Z9Z12Z15Z1123Z6Z2219Z, encoded by Pren_g03772 or Pren_g12060.
- 12dgr2053Z6Z9Z12Z15Z1123Z6Z + acoa2319Z => CoA + Triacylglycerol (20:5(3Z6Z9Z12Z15Z)/11:2(3Z6Z)/23:1(9Z)) in the chloroplast. TG2053Z6Z9Z12Z15Z1123Z6Z2319Z, encoded by Pren_g03772 or Pren_g12060.
- 1eicosatetra(3Z6Z9Z12Z15Z)g3p + henecoa => 12dgr2056Z9Z12Z15Z18Z210g3p + CoA in the chloroplast. 12DGR2056Z9Z12Z15Z18Z210G3P_ACYLTRANSFERASE1, encoded by Pren_g04974 or Pren_g07894.
- 12dgr2056Z9Z12Z15Z18Z210g3p + H2O => 12dgr2056Z9Z12Z15Z18Z210 + Phosphate in the chloroplast. 12dgr2056Z9Z12Z15Z18Z210_PHOSPHATIDATEPHOSPHATASE1, encoded by Pren_g08380.
- 12dgr2056Z9Z12Z15Z18Z210 + cdpea => CMP + pe2056Z9Z12Z15Z18Z210 in the chloroplast. ETHAPT2056Z9Z12Z15Z18Z210h, encoded by Pren_g06295.
- 12dgr1919Z1123Z6Z + acoa2053Z6Z9Z12Z15Z => CoA + Triacylglycerol (19:1(9Z)/11:2(3Z6Z)/20:5(3Z6Z9Z12Z15Z)) in the chloroplast. TG1919Z1123Z6Z2053Z6Z9Z12Z15Z, encoded by Pren_g03772 or Pren_g12060.
- ac2046Z9Z12Z15Z [cytosol] <=> ac2046Z9Z12Z15Z [chloroplast]. AC2046Z9Z12Z15Z_TrH, no gene assigned.
- ac2046Z9Z12Z15Z + ATP + CoA => acoa2046Z9Z12Z15Z + AMP + Diphosphate in the chloroplast. AC2046Z9Z12Z15Z_OXIDATION, encoded by Pren_g02054 or Pren_g01346.
- acoa2046Z9Z12Z15Z + Glycerol 3-phosphate => 1eicosatetra(6Z9Z12Z15Z)g3p + CoA in the chloroplast. 1EICOSATETRA(6Z9Z12Z15Z)G3P_ACYLTRANSFERASE1, encoded by Pren_g04974 or Pren_g07894.
- 1eicosatetra(6Z9Z12Z15Z)g3p + acoa1123Z6Z => 12dgr2046Z9Z12Z15Z1123Z6Zg3p + CoA in the chloroplast. 12DGR2046Z9Z12Z15Z1123Z6ZG3P_ACYLTRANSFERASE1, encoded by Pren_g04974 or Pren_g07894.
- 12dgr2046Z9Z12Z15Z1123Z6Zg3p + H2O => 12dgr2046Z9Z12Z15Z1123Z6Z + Phosphate in the chloroplast. 12DGR2046Z9Z12Z15Z1123Z6Z_PHOSPHATIDATEPHOSPHATASE1, encoded by Pren_g08380.
- 12dgr2046Z9Z12Z15Z1123Z6Z + acoa2319Z => CoA + Triacylglycerol (20:4(6Z9Z12Z15Z)/11:2(3Z6Z)/23:1(9Z)) in the chloroplast. TG2046Z9Z12Z15Z1123Z6Z2319Z, encoded by Pren_g03772 or Pren_g12060.
- 1eicosatetra(6Z9Z12Z15Z)g3p + tridccoa => 12dgr2046Z9Z12Z15Z130g3p + CoA in the chloroplast. 12DGR2046Z9Z12Z15Z130G3P_ACYLTRANSFERASE1, encoded by Pren_g04974 or Pren_g07894.
- 12dgr2046Z9Z12Z15Z130g3p + H2O => 12dgr2046Z9Z12Z15Z130 + Phosphate in the chloroplast. 12DGR2046Z9Z12Z15Z130_PHOSPHATIDATEPHOSPHATASE1, encoded by Pren_g08380.
- 12dgr2046Z9Z12Z15Z130 + acoa2029Z12Z => CoA + Triacylglycerol (20:4(6Z9Z12Z15Z)/13:0/20:2(9Z,12Z)) in the chloroplast. TG2046Z9Z12Z15Z1302029Z12Z, encoded by Pren_g03772 or Pren_g12060.
- 1eicosatetra(6Z9Z12Z15Z)g3p + acoa2056Z9Z12Z15Z18Z => 12dgr2046Z9Z12Z15Z2056Z9Z12Z15Z18Zg3p + CoA in the chloroplast. 12DGR2046Z9Z12Z15Z2056Z9Z12Z15Z18ZG3P_ACYLTRANSFERASE1, encoded by Pren_g04974 or Pren_g07894.
- 12dgr2046Z9Z12Z15Z2056Z9Z12Z15Z18Zg3p + H2O => 12dgr2046Z9Z12Z15Z2056Z9Z12Z15Z18Z + Phosphate in the chloroplast. 12dgr2046Z9Z12Z15Z2056Z9Z12Z15Z18Z_PHOSPHATIDATEPHOSPHATASE1, encoded by Pren_g08380.
- 12dgr2046Z9Z12Z15Z2056Z9Z12Z15Z18Z + cdpea => CMP + pe2046Z9Z12Z15Z2056Z9Z12Z15Z18Z in the chloroplast. ETHAPT2046Z9Z12Z15Z2056Z9Z12Z15Z18Zh, encoded by Pren_g06295.
- acoa2046Z9Z12Z15Z + NADH + O2 => acoa2053Z6Z9Z12Z15Z + 2 H2O + NAD+ in the chloroplast. DESAT2053Z6Z9Z12Z15Z, encoded by Pren_g04655 or Pren_g11096 or Pren_g07576.
- acoa2046Z9Z12Z15Z + NADH + O2 => acoa2056Z9Z12Z15Z18Z + 2 H2O + NAD+ in the chloroplast. DESAT2056Z9Z12Z15Z18Z, encoded by Pren_g04655 or Pren_g11096 or Pren_g07576.
- 1eicosatri(9Z12Z15Z)g3p + acoa2056Z9Z12Z15Z18Z => 12dgr2039Z12Z15Z2056Z9Z12Z15Z18Zg3p + CoA in the chloroplast. 12DGR2039Z12Z15Z2056Z9Z12Z15Z18ZG3P_ACYLTRANSFERASE1, encoded by Pren_g04974 or Pren_g07894.
- 12dgr2039Z12Z15Z2056Z9Z12Z15Z18Zg3p + H2O => 12dgr2039Z12Z15Z2056Z9Z12Z15Z18Z + Phosphate in the chloroplast. 12dgr2039Z12Z15Z2056Z9Z12Z15Z18Z_PHOSPHATIDATEPHOSPHATASE1, encoded by Pren_g08380.
- 12dgr2039Z12Z15Z2056Z9Z12Z15Z18Z + cdpea => CMP + pe2039Z12Z15Z2056Z9Z12Z15Z18Z in the chloroplast. ETHAPT2039Z12Z15Z2056Z9Z12Z15Z18Zh, encoded by Pren_g06295.
- ac2046Z9Z12Z15Z + 2 Reduced ferredoxin + 2 H+ + O2 => ac2053Z6Z9Z12Z15Z + 2 Oxidized ferredoxin + 2 H2O in the chloroplast. DESATAC2053Z6Z9Z12Z15Z[h], encoded by Pren_g03010 or Pren_g06808.
- ac2046Z9Z12Z15Z + 2 Reduced ferredoxin + 2 H+ + O2 => ac2053Z6Z9Z12Z15Z + 2 Oxidized ferredoxin + 2 H2O in the cytosol. DESATAC2053Z6Z9Z12Z15Z[c], encoded by Pren_g05528 or Pren_g11208.
- 1tetradecag3p + acoa2119Z => 12dgr1402119Zg3p + CoA in the cytosol. 12DGR1402119ZG3P_ACYLTRANSFERASE, encoded by Pren_g00594 or Pren_g01663.
- 12dgr1402119Zg3p + H2O => 12dgr1402119Z + Phosphate in the cytosol. 12DGR1402119ZG3P_PHOSPHATIDATEPHOSPHATASE, encoded by Pren_g08380.
- 12dgr1402119Z + cdpchol => CMP + H+ + pchol1402119Z in the cytosol. PCHOL1402119Z_SYN, encoded by Pren_g00804 or Pren_g01880.
- 2 H2O + pchol1402119Z => ac2119Z + D-glyceraldehyde 3-phosphate + ttdca in the cytosol. PCHOL1402119Z_ACYLHYDROLASE, encoded by Pren_g05409 or Pren_g11327.
- NADH + O2 + Tetradecanoyl-CoA (n-C14:0CoA) => acoa1419Z + 2 H2O + NAD+ in the cytosol. DESAT1419Zc, encoded by Pren_g04655 or Pren_g11096 or Pren_g07576.
- acoa1419Z + Glycerol 3-phosphate => 1tetradece(9Z)g3p + CoA in the cytosol. 1TETRADECE(9Z)G3P_ACYLTRANSFERASE, encoded by Pren_g00594 or Pren_g01663.
- 1tetradece(9Z)g3p + acoa2119Z => 12dgr1419Z2119Zg3p + CoA in the cytosol. 12DGR1419Z2119ZG3P_ACYLTRANSFERASE, encoded by Pren_g00594 or Pren_g01663.
- 12dgr1419Z2119Zg3p + H2O => 12dgr1419Z2119Z + Phosphate in the cytosol. 12DGR1419Z2119ZG3P_PHOSPHATIDATEPHOSPHATASE, encoded by Pren_g08380.
- 12dgr1419Z2119Z + cdpchol => CMP + H+ + pchol1419Z2119Z in the cytosol. PCHOL1419Z2119Z_SYN, encoded by Pren_g00804 or Pren_g01880.
- 2 H2O + pchol1419Z2119Z => ac1419Z + ac2119Z + D-glyceraldehyde 3-phosphate in the cytosol. PCHOL1419Z2119Z_ACYLHYDROLASE, encoded by Pren_g05409 or Pren_g11327.
- acoa1419Z + NADH + O2 => acoa1426Z9Z + 2 H2O + NAD+ in the cytosol. DESAT1426Z9Zc, encoded by Pren_g04655 or Pren_g11096 or Pren_g07576.
- 1-octadecanoyl-sn-glycerol 3-phosphate + acoa1426Z9Z => 12dgr1801426Z9Zg3p + CoA in the cytosol. 12DGR1801426Z9ZG3P_ACYLTRANSFERASE, encoded by Pren_g00594 or Pren_g01663.
- 12dgr1801426Z9Zg3p + H2O => 12dgr1801426Z9Z + Phosphate in the cytosol. 12DGR1801426Z9ZG3P_PHOSPHATIDATEPHOSPHATASE, encoded by Pren_g08380.
- 12dgr1801426Z9Z + cdpchol => CMP + H+ + pchol1801426Z9Z in the cytosol. PCHOL1801426Z9Z_SYN, encoded by Pren_g00804 or Pren_g01880.
- 2 H2O + pchol1801426Z9Z => ac1426Z9Z + D-glyceraldehyde 3-phosphate + octadecanoate (n-C18:0) in the cytosol. PCHOL1801426Z9Z_ACYLHYDROLASE, encoded by Pren_g05409 or Pren_g11327.
- 1eicosag3p + acoa1426Z9Z => 12dgr2001426Z9Zg3p + CoA in the cytosol. 12DGR2001426Z9ZG3P_ACYLTRANSFERASE, encoded by Pren_g00594 or Pren_g01663.
- 12dgr2001426Z9Zg3p + H2O => 12dgr2001426Z9Z + Phosphate in the cytosol. 12DGR2001426Z9ZG3P_PHOSPHATIDATEPHOSPHATASE, encoded by Pren_g08380.
- 12dgr2001426Z9Z + cdpchol => CMP + H+ + pchol2001426Z9Z in the cytosol. PCHOL2001426Z9Z_SYN, encoded by Pren_g00804 or Pren_g01880.
- 2 H2O + pchol2001426Z9Z => ac1426Z9Z + arach + D-glyceraldehyde 3-phosphate in the cytosol. PCHOL2001426Z9Z_ACYLHYDROLASE, encoded by Pren_g05409 or Pren_g11327.
- arach [cytosol] <=> arach [chloroplast]. AC200_TrH, no gene assigned.
- arach + 2 Reduced ferredoxin + 2 H+ + O2 => ac2016Z + 2 Oxidized ferredoxin + 2 H2O in the chloroplast. DESATAC2016Z[h], encoded by Pren_g03010 or Pren_g06808.
- ac2016Z + 2 Reduced ferredoxin + 2 H+ + O2 => ac2026Z9Z + 2 Oxidized ferredoxin + 2 H2O in the chloroplast. DESATAC2026Z9Z[h], encoded by Pren_g03010 or Pren_g06808.
- ac2026Z9Z + 2 Reduced ferredoxin + 2 H+ + O2 => ac2036Z9Z12Z + 2 Oxidized ferredoxin + 2 H2O in the chloroplast. DESATAC2036Z9Z12Z[h], encoded by Pren_g03010 or Pren_g06808.
- ac2036Z9Z12Z + ATP + CoA => acoa2036Z9Z12Z + AMP + Diphosphate in the chloroplast. AC2036Z9Z12Z_OXIDATION, encoded by Pren_g02054 or Pren_g01346.
- 1butag3p + acoa2036Z9Z12Z => 12dgr402036Z9Z12Zg3p + CoA in the chloroplast. 12DGR402036Z9Z12ZG3P_ACYLTRANSFERASE1, encoded by Pren_g04974 or Pren_g07894.
- 12dgr402036Z9Z12Zg3p + H2O => 12dgr402036Z9Z12Z + Phosphate in the chloroplast. 12DGR402036Z9Z12Z_PHOSPHATIDATEPHOSPHATASE1, encoded by Pren_g08380.
- 12dgr402036Z9Z12Z + ttccoa => CoA + Triacylglycerol (4:0/20:36Z9Z12Z/24:0) in the chloroplast. TG402036Z9Z12Z240, encoded by Pren_g03772 or Pren_g12060.
- acoa2036Z9Z12Z [chloroplast] <=> acoa2036Z9Z12Z [cytosol]. ACOA2036Z9Z12Z_TrC, no gene assigned.
- acoa2036Z9Z12Z + NADH + O2 => acoa2046Z9Z12Z15Z + 2 H2O + NAD+ in the chloroplast. DESAT2046Z9Z12Z15Z, encoded by Pren_g04655 or Pren_g11096 or Pren_g07576.
- ac2036Z9Z12Z + 2 Reduced ferredoxin + 2 H+ + O2 => ac2046Z9Z12Z15Z + 2 Oxidized ferredoxin + 2 H2O in the chloroplast. DESATAC2046Z9Z12Z15Z[h], encoded by Pren_g03010 or Pren_g06808.
- ac2026Z9Z + 2 Reduced ferredoxin + 2 H+ + O2 => ac2039Z12Z15Z + 2 Oxidized ferredoxin + 2 H2O in the chloroplast. DESATAC2039Z12Z15Z[h], encoded by Pren_g03010 or Pren_g06808.
- ac2039Z12Z15Z + ATP + CoA => acoa2039Z12Z15Z + AMP + Diphosphate in the chloroplast. AC2039Z12Z15Z_OXIDATION, encoded by Pren_g02054 or Pren_g01346.
- acoa2039Z12Z15Z + Glycerol 3-phosphate => 1eicosatri(9Z12Z15Z)g3p + CoA in the chloroplast. 1EICOSATRI(9Z12Z15Z)G3P_ACYLTRANSFERASE1, encoded by Pren_g04974 or Pren_g07894.
- 1eicosatri(9Z12Z15Z)g3p + acoa1119Z => 12dgr2039Z12Z15Z1119Zg3p + CoA in the chloroplast. 12DGR2039Z12Z15Z1119ZG3P_ACYLTRANSFERASE1, encoded by Pren_g04974 or Pren_g07894.
- 12dgr2039Z12Z15Z1119Zg3p + H2O => 12dgr2039Z12Z15Z1119Z + Phosphate in the chloroplast. 12DGR2039Z12Z15Z1119Z_PHOSPHATIDATEPHOSPHATASE1, encoded by Pren_g08380.
- 12dgr2039Z12Z15Z1119Z + acoa2263Z6Z9Z12Z15Z18Z => CoA + Triacylglycerol (20:3(9Z12Z15Z)/11:1(9Z)/22:6(3Z6Z9Z12Z15Z18Z)) in the chloroplast. TG2039Z12Z15Z1119Z2263Z6Z9Z12Z15Z18Z, encoded by Pren_g03772 or Pren_g12060.
- 1eicosatri(9Z12Z15Z)g3p + acoa1123Z6Z => 12dgr2039Z12Z15Z1123Z6Zg3p + CoA in the chloroplast. 12DGR2039Z12Z15Z1123Z6ZG3P_ACYLTRANSFERASE1, encoded by Pren_g04974 or Pren_g07894.
- 12dgr2039Z12Z15Z1123Z6Zg3p + H2O => 12dgr2039Z12Z15Z1123Z6Z + Phosphate in the chloroplast. 12DGR2039Z12Z15Z1123Z6Z_PHOSPHATIDATEPHOSPHATASE1, encoded by Pren_g08380.
- 12dgr2039Z12Z15Z1123Z6Z + acoa2263Z6Z9Z12Z15Z18Z => CoA + Triacylglycerol (20:3(9Z12Z15Z)/11:2(3Z6Z)/22:6(3Z6Z9Z12Z15Z18Z)) in the chloroplast. TG2039Z12Z15Z1123Z6Z2263Z6Z9Z12Z15Z18Z, encoded by Pren_g03772 or Pren_g12060.
- 12dgr2039Z12Z15Z1123Z6Z + acoa2319Z => CoA + Triacylglycerol (20:3(9Z12Z15Z)/11:2(3Z6Z)/23:1(9Z)) in the chloroplast. TG2039Z12Z15Z1123Z6Z2319Z, encoded by Pren_g03772 or Pren_g12060.
- acoa2039Z12Z15Z [chloroplast] <=> acoa2039Z12Z15Z [cytosol]. ACOA2039Z12Z15Z_TrC, no gene assigned.
- 1heptdece(9Z)g3p + acoa2039Z12Z15Z => 12dgr1719Z2039Z12Z15Zg3p + CoA in the cytosol. 12DGR1719Z2039Z12Z15ZG3P_ACYLTRANSFERASE, encoded by Pren_g00594 or Pren_g01663.
- 12dgr1719Z2039Z12Z15Zg3p + H2O => 12dgr1719Z2039Z12Z15Z + Phosphate in the cytosol. 12DGR1719Z2039Z12Z15ZG3P_PHOSPHATIDATEPHOSPHATASE, encoded by Pren_g08380.
- 12dgr1719Z2039Z12Z15Z + cdpchol => CMP + H+ + pchol1719Z2039Z12Z15Z in the cytosol. PCHOL1719Z2039Z12Z15Z_SYN, encoded by Pren_g00804 or Pren_g01880.
- 2 H2O + pchol1719Z2039Z12Z15Z => ac1719Z + ac2039Z12Z15Z + D-glyceraldehyde 3-phosphate in the cytosol. PCHOL1719Z2039Z12Z15Z_ACYLHYDROLASE, encoded by Pren_g05409 or Pren_g11327.
- ac2039Z12Z15Z [cytosol] <=> ac2039Z12Z15Z [chloroplast]. AC2039Z12Z15Z_TrH, no gene assigned.
- 1nonadece(9Z)g3p + acoa2039Z12Z15Z => 12dgr1919Z2039Z12Z15Zg3p + CoA in the chloroplast. 12DGR1919Z2039Z12Z15ZG3P_ACYLTRANSFERASE1, encoded by Pren_g04974 or Pren_g07894.
- 12dgr1919Z2039Z12Z15Zg3p + H2O => 12dgr1919Z2039Z12Z15Z + Phosphate in the chloroplast. 12dgr1919Z2039Z12Z15Z_PHOSPHATIDATEPHOSPHATASE1, encoded by Pren_g08380.
- 12dgr1919Z2039Z12Z15Z + cdpea => CMP + pe1919Z2039Z12Z15Z in the chloroplast. ETHAPT1919Z2039Z12Z15Zh, encoded by Pren_g06295.
- arach + 2 Reduced ferredoxin + 2 H+ + O2 => ac2019Z + 2 Oxidized ferredoxin + 2 H2O in the chloroplast. DESATAC2019Z[h], encoded by Pren_g03010 or Pren_g06808.
- ac2019Z + ATP + CoA => acoa2019Z + AMP + Diphosphate in the chloroplast. AC2019Z_OXIDATION, encoded by Pren_g02054 or Pren_g01346.
- acoa2019Z [chloroplast] <=> acoa2019Z [cytosol]. ACOA2019Z_TrC, no gene assigned.
- acoa2019Z + Glycerol 3-phosphate => 1eicosa(9Z)g3p + CoA in the cytosol. 1EICOSA(9Z)G3P_ACYLTRANSFERASE, encoded by Pren_g00594 or Pren_g01663.
- 1eicosa(9Z)g3p + tridccoa => 12dgr2019Z130g3p + CoA in the cytosol. 12DGR2019Z130G3P_ACYLTRANSFERASE, encoded by Pren_g00594 or Pren_g01663.
- 12dgr2019Z130g3p + H2O => 12dgr2019Z130 + Phosphate in the cytosol. 12DGR2019Z130G3P_PHOSPHATIDATEPHOSPHATASE, encoded by Pren_g08380.
- 12dgr2019Z130 + cdpchol => CMP + H+ + pchol2019Z130 in the cytosol. PCHOL2019Z130_SYN, encoded by Pren_g00804 or Pren_g01880.
- 2 H2O + pchol2019Z130 => ac2019Z + D-glyceraldehyde 3-phosphate + tridcac in the cytosol. PCHOL2019Z130_ACYLHYDROLASE, encoded by Pren_g05409 or Pren_g11327.
- ac2019Z [cytosol] <=> ac2019Z [chloroplast]. AC2019Z_TrH, no gene assigned.
- ac2019Z + 2 Reduced ferredoxin + 2 H+ + O2 => ac2029Z12Z + 2 Oxidized ferredoxin + 2 H2O in the chloroplast. DESATAC2029Z12Z[h], encoded by Pren_g03010 or Pren_g06808.
- ac2029Z12Z [cytosol] <=> ac2029Z12Z [chloroplast]. AC2019Z12Z_TrH, no gene assigned.
- ac2029Z12Z + ATP + CoA => acoa2029Z12Z + AMP + Diphosphate in the chloroplast. AC2029Z12Z_OXIDATION, encoded by Pren_g02054 or Pren_g01346.
- 1butag3p + acoa2029Z12Z => 12dgr402029Z12Zg3p + CoA in the chloroplast. 12DGR402029Z12ZG3P_ACYLTRANSFERASE1, encoded by Pren_g04974 or Pren_g07894.
- 12dgr402029Z12Zg3p + H2O => 12dgr402029Z12Z + Phosphate in the chloroplast. 12DGR402029Z12Z_PHOSPHATIDATEPHOSPHATASE1, encoded by Pren_g08380.
- 12dgr402029Z12Z + docoscoa => CoA + Triacylglycerol (4:0/20:29Z12Z/22:0) in the chloroplast. TG402029Z12Z220, encoded by Pren_g03772 or Pren_g12060.
- acoa2029Z12Z [chloroplast] <=> acoa2029Z12Z [cytosol]. ACOA2029Z12Z_TrC, no gene assigned.
- 1-octadecanoyl-sn-glycerol 3-phosphate + acoa2029Z12Z => 12dgr1802029Z12Zg3p + CoA in the cytosol. 12DGR1802029Z12ZG3P_ACYLTRANSFERASE, encoded by Pren_g00594 or Pren_g01663.
- 12dgr1802029Z12Zg3p + H2O => 12dgr1802029Z12Z + Phosphate in the cytosol. 12DGR1802029Z12ZG3P_PHOSPHATIDATEPHOSPHATASE, encoded by Pren_g08380.
- 12dgr1802029Z12Z + cdpchol => CMP + H+ + pchol1802029Z12Z in the cytosol. PCHOL1802029Z12Z_SYN, encoded by Pren_g00804 or Pren_g01880.
- 2 H2O + pchol1802029Z12Z => ac2029Z12Z + D-glyceraldehyde 3-phosphate + octadecanoate (n-C18:0) in the cytosol. PCHOL1802029Z12Z_ACYLHYDROLASE, encoded by Pren_g05409 or Pren_g11327.
- ac2019Z + 2 Reduced ferredoxin + 2 H+ + O2 => ac2029Z12Z + 2 Oxidized ferredoxin + 2 H2O in the cytosol. DESATAC2029Z12Z[c], encoded by Pren_g05528 or Pren_g11208.
- tridcac [cytosol] <=> tridcac [chloroplast]. AC130_TrH, no gene assigned.
- ATP + CoA + tridcac => AMP + Diphosphate + tridccoa in the chloroplast. FACOAL130h, encoded by Pren_g05058.
- tridccoa [chloroplast] <=> tridccoa [cytosol]. ACOA130_TrC, no gene assigned.
- ATP + CoA + tridcac => AMP + Diphosphate + tridccoa in the cytosol. FACOAL130c, encoded by Pren_g05058.
- acoa2019Z + NADH + O2 => acoa2019Z12Z + 2 H2O + NAD+ in the cytosol. DESAT2029Z12Zc, encoded by Pren_g04655 or Pren_g11096 or Pren_g07576.
- acoa2019Z + NADH + O2 => acoa2026Z9Z + 2 H2O + NAD+ in the chloroplast. DESAT2026Z9Z, encoded by Pren_g04655 or Pren_g11096 or Pren_g07576.
- acoa2026Z9Z + NADH + O2 => acoa2036Z9Z12Z + 2 H2O + NAD+ in the chloroplast. DESAT2036Z9Z12Z, encoded by Pren_g04655 or Pren_g11096 or Pren_g07576.
- arach + ATP + CoA => AMP + arachcoa + Diphosphate in the chloroplast. FACOAL200h, encoded by Pren_g05058.
- 1butag3p + arachcoa => 12dgr40200g3p + CoA in the chloroplast. 12DGR40200G3P_ACYLTRANSFERASE1, encoded by Pren_g04974 or Pren_g07894.
- 12dgr40200g3p + H2O => 12dgr40200 + Phosphate in the chloroplast. 12DGR40200_PHOSPHATIDATEPHOSPHATASE1, encoded by Pren_g08380.
- arachcoa + Glycerol 3-phosphate => 1eicosag3p + CoA in the chloroplast. 1EICOSAG3P_ACYLTRANSFERASE1, encoded by Pren_g04974 or Pren_g07894.
- 1eicosag3p + acoa1123Z6Z => 12dgr2001123Z6Zg3p + CoA in the chloroplast. 12DGR2001123Z6ZG3P_ACYLTRANSFERASE1, encoded by Pren_g04974 or Pren_g07894.
- 12dgr2001123Z6Zg3p + H2O => 12dgr2001123Z6Z + Phosphate in the chloroplast. 12DGR2001123Z6Z_PHOSPHATIDATEPHOSPHATASE1, encoded by Pren_g08380.
- 1eicosag3p + arachcoa => 12dgr200200g3p + CoA in the chloroplast. 12DGR200200G3P_ACYLTRANSFERASE1, encoded by Pren_g04974 or Pren_g07894.
- 12dgr200200g3p + H2O => 12dgr200200 + Phosphate in the chloroplast. 12dgr200200_PHOSPHATIDATEPHOSPHATASE1, encoded by Pren_g08380.
- 12dgr200200 + cdpea => CMP + pe200200 in the chloroplast. ETHAPT200200h, encoded by Pren_g06295.
- arachcoa [chloroplast] <=> arachcoa [cytosol]. ACOA200_TrC, no gene assigned.
- arachcoa + Glycerol 3-phosphate => 1eicosag3p + CoA in the cytosol. 1EICOSAG3P_ACYLTRANSFERASE, encoded by Pren_g00594 or Pren_g01663.
- 1eicosag3p + acoa1436Z9Z12Z => 12dgr2001436Z9Z12Zg3p + CoA in the cytosol. 12DGR2001436Z9Z12ZG3P_ACYLTRANSFERASE, encoded by Pren_g00594 or Pren_g01663.
- 12dgr2001436Z9Z12Zg3p + H2O => 12dgr2001436Z9Z12Z + Phosphate in the cytosol. 12DGR2001436Z9Z12ZG3P_PHOSPHATIDATEPHOSPHATASE, encoded by Pren_g08380.
- 12dgr2001436Z9Z12Z + cdpchol => CMP + H+ + pchol2001436Z9Z12Z in the cytosol. PCHOL2001436Z9Z12Z_SYN, encoded by Pren_g00804 or Pren_g01880.
- 2 H2O + pchol2001436Z9Z12Z => ac1436Z9Z12Z + arach + D-glyceraldehyde 3-phosphate in the cytosol. PCHOL2001436Z9Z12Z_ACYLHYDROLASE, encoded by Pren_g05409 or Pren_g11327.
- arach + 2 Reduced ferredoxin + 2 H+ + O2 => ac2016Z + 2 Oxidized ferredoxin + 2 H2O in the cytosol. DESATAC2016Z[c], encoded by Pren_g05528 or Pren_g11208.
- ac2016Z + 2 Reduced ferredoxin + 2 H+ + O2 => ac2026Z9Z + 2 Oxidized ferredoxin + 2 H2O in the cytosol. DESATAC2026Z9Z[c], encoded by Pren_g05528 or Pren_g11208.
- ac2026Z9Z + 2 Reduced ferredoxin + 2 H+ + O2 => ac2036Z9Z12Z + 2 Oxidized ferredoxin + 2 H2O in the cytosol. DESATAC2036Z9Z12Z[c], encoded by Pren_g05528 or Pren_g11208.
- ac2036Z9Z12Z + 2 Reduced ferredoxin + 2 H+ + O2 => ac2046Z9Z12Z15Z + 2 Oxidized ferredoxin + 2 H2O in the cytosol. DESATAC2046Z9Z12Z15Z[c], encoded by Pren_g05528 or Pren_g11208.
- ac2026Z9Z + 2 Reduced ferredoxin + 2 H+ + O2 => ac2039Z12Z15Z + 2 Oxidized ferredoxin + 2 H2O in the cytosol. DESATAC2039Z12Z15Z[c], encoded by Pren_g05528 or Pren_g11208.
- arach + 2 Reduced ferredoxin + 2 H+ + O2 => ac2019Z + 2 Oxidized ferredoxin + 2 H2O in the cytosol. DESATAC2019Z[c], encoded by Pren_g05528 or Pren_g11208.
- arach + ATP + CoA => AMP + arachcoa + Diphosphate in the cytosol. FACOAL200c, encoded by Pren_g05058.
- arachcoa + NADH + O2 => acoa2019Z + 2 H2O + NAD+ in the cytosol. DESAT2019Zc, encoded by Pren_g04655 or Pren_g11096 or Pren_g07576.
- arachcoa + NADH + O2 => acoa2019Z + 2 H2O + NAD+ in the chloroplast. DESAT2019Z, encoded by Pren_g04655 or Pren_g11096 or Pren_g07576.
- acoa1426Z9Z + NADH + O2 => acoa1433Z6Z9Z + 2 H2O + NAD+ in the cytosol. DESAT1433Z6Z9Zc, encoded by Pren_g04655 or Pren_g11096 or Pren_g07576.
- 1-octadecanoyl-sn-glycerol 3-phosphate + acoa1433Z6Z9Z => 12dgr1801433Z6Z9Zg3p + CoA in the cytosol. 12DGR1801433Z6Z9ZG3P_ACYLTRANSFERASE, encoded by Pren_g00594 or Pren_g01663.
- 12dgr1801433Z6Z9Zg3p + H2O => 12dgr1801433Z6Z9Z + Phosphate in the cytosol. 12DGR1801433Z6Z9ZG3P_PHOSPHATIDATEPHOSPHATASE, encoded by Pren_g08380.
- 12dgr1801433Z6Z9Z [cytosol] <=> 12dgr1801433Z6Z9Z [chloroplast]. 12DGR1801433Z6Z9Z_TRH, no gene assigned.
- 12dgr1801433Z6Z9Z + acoa2246Z9Z12Z15Z => CoA + Triacylglycerol (18:0/14:3(3Z6Z9Z)/22:4(6Z9Z12Z15Z)) in the chloroplast. TG1801433Z6Z9Z2246Z9Z12Z15Z, encoded by Pren_g03772 or Pren_g12060.
- 12dgr1801433Z6Z9Z + cdpchol => CMP + H+ + pchol1801433Z6Z9Z in the cytosol. PCHOL1801433Z6Z9Z_SYN, encoded by Pren_g00804 or Pren_g01880.
- 2 H2O + pchol1801433Z6Z9Z => ac1433Z6Z9Z + D-glyceraldehyde 3-phosphate + octadecanoate (n-C18:0) in the cytosol. PCHOL1801433Z6Z9Z_ACYLHYDROLASE, encoded by Pren_g05409 or Pren_g11327.
- 1docosadi(6Z9Z)g3p + acoa1433Z6Z9Z => 12dgr2226Z9Z1433Z6Z9Zg3p + CoA in the cytosol. 12DGR2226Z9Z1433Z6Z9ZG3P_ACYLTRANSFERASE, encoded by Pren_g00594 or Pren_g01663.
- 12dgr2226Z9Z1433Z6Z9Zg3p + H2O => 12dgr2226Z9Z1433Z6Z9Z + Phosphate in the cytosol. 12DGR2226Z9Z1433Z6Z9ZG3P_PHOSPHATIDATEPHOSPHATASE, encoded by Pren_g08380.
- 12dgr2226Z9Z1433Z6Z9Z + cdpchol => CMP + H+ + pchol2226Z9Z1433Z6Z9Z in the cytosol. PCHOL2226Z9Z1433Z6Z9Z_SYN, encoded by Pren_g00804 or Pren_g01880.
- 2 H2O + pchol2226Z9Z1433Z6Z9Z => ac1433Z6Z9Z + ac2226Z9Z + D-glyceraldehyde 3-phosphate in the cytosol. PCHOL2226Z9Z1433Z6Z9Z_ACYLHYDROLASE, encoded by Pren_g05409 or Pren_g11327.
- ac2226Z9Z [cytosol] <=> ac2226Z9Z [chloroplast]. AC2226Z9Z_TrH, no gene assigned.
- ac2226Z9Z + ATP + CoA => acoa2226Z9Z + AMP + Diphosphate in the chloroplast. AC2226Z9Z_OXIDATION, encoded by Pren_g02054 or Pren_g01346.
- acoa2226Z9Z [chloroplast] <=> acoa2226Z9Z [cytosol]. ACOA2226Z9Z_TrC, no gene assigned.
- acoa2226Z9Z + Glycerol 3-phosphate => 1docosadi(6Z9Z)g3p + CoA in the cytosol. 1DOCOSADI(6Z9Z)G3P_ACYLTRANSFERASE, encoded by Pren_g00594 or Pren_g01663.
- ac2226Z9Z + 2 Reduced ferredoxin + 2 H+ + O2 => ac2236Z9Z12Z + 2 Oxidized ferredoxin + 2 H2O in the chloroplast. DESATAC2236Z9Z12Z[h], encoded by Pren_g03010 or Pren_g06808.
- ac2236Z9Z12Z + ATP + CoA => acoa2236Z9Z12Z + AMP + Diphosphate in the chloroplast. AC2236Z9Z12Z_OXIDATION, encoded by Pren_g02054 or Pren_g01346.
- acoa2236Z9Z12Z + Glycerol 3-phosphate => 1docosatri(6Z9Z12Z)g3p + CoA in the chloroplast. 1DOCOSATRI(6Z9Z12Z)G3P_ACYLTRANSFERASE1, encoded by Pren_g04974 or Pren_g07894.
- 1docosatri(6Z9Z12Z)g3p + acoa1123Z6Z => 12dgr2236Z9Z12Z1123Z6Zg3p + CoA in the chloroplast. 12DGR2236Z9Z12Z1123Z6ZG3P_ACYLTRANSFERASE1, encoded by Pren_g04974 or Pren_g07894.
- 12dgr2236Z9Z12Z1123Z6Zg3p + H2O => 12dgr2236Z9Z12Z1123Z6Z + Phosphate in the chloroplast. 12DGR2236Z9Z12Z1123Z6Z_PHOSPHATIDATEPHOSPHATASE1, encoded by Pren_g08380.
- acoa2236Z9Z12Z [chloroplast] <=> acoa2236Z9Z12Z [cytosol]. ACOA2236Z9Z12Z_TrC, no gene assigned.
- ac2236Z9Z12Z + 2 Reduced ferredoxin + 2 H+ + O2 => ac2246Z9Z12Z15Z + 2 Oxidized ferredoxin + 2 H2O in the chloroplast. DESATAC2246Z9Z12Z15Z[h], encoded by Pren_g05528 or Pren_g11208.
- ac2246Z9Z12Z15Z + ATP + CoA => acoa2246Z9Z12Z15Z + AMP + Diphosphate in the chloroplast. AC2246Z9Z12Z15Z_OXIDATION1, encoded by Pren_g02054 or Pren_g01346.
- 1hdece(9Z)g3p + acoa2246Z9Z12Z15Z => CoA + pa1619Z2246Z9Z12Z15Z in the chloroplast. AGPAT1619Z2246Z9Z12Z15Z[h], encoded by Pren_g10940 or Pren_g08887.
- CTP + pa1619Z2246Z9Z12Z15Z => cdp12dgr1619Z2246Z9Z12Z15Z + Diphosphate in the chloroplast. CDPDAGS1619Z2246Z9Z12Z15Z, encoded by Pren_g08380 or Pren_g07068.
- cdp12dgr1619Z2246Z9Z12Z15Z + myo-Inositol => CMP + pail1619Z2246Z9Z12Z15Z in the chloroplast. CDIPT1619Z2246Z9Z12Z15Zh, encoded by Pren_g08380 or Pren_g07068.
- ATP + pail1619Z2246Z9Z12Z15Z => ADP + H+ + pail3p1619Z2246Z9Z12Z15Z in the chloroplast. PAIL3P1619Z2246Z9Z12Z15Z_KINASE, encoded by Pren_g06000 or Pren_g02202.
- H2O + pail3p1619Z2246Z9Z12Z15Z => pail1619Z2246Z9Z12Z15Z + Phosphate in the chloroplast. PAIL1619Z2246Z9Z12Z15Z, encoded by Pren_g07345 or Pren_g08889 or Pren_g08050.
- ATP + pail1619Z2246Z9Z12Z15Z => ADP + H+ + pail4p1619Z2246Z9Z12Z15Z in the chloroplast. PAIL4P1619Z2246Z9Z12Z15Z, encoded by Pren_g05312 and Pren_g05623 and Pren_g04727.
- ATP + pail4p1619Z2246Z9Z12Z15Z => ADP + H+ + pail34p1619Z2246Z9Z12Z15Z in the chloroplast. PAIL34P1619Z2246Z9Z12Z15Z, encoded by Pren_g05312 and Pren_g05623 and Pren_g04727.
- H2O + pail34p1619Z2246Z9Z12Z15Z => pail4p1619Z2246Z9Z12Z15Z + Phosphate in the chloroplast. PAIL34P1619Z2246Z9Z12Z15Z_PHOSPHATASE, encoded by Pren_g06108 or Pren_g10217.
- ATP + pail4p1619Z2246Z9Z12Z15Z => ADP + H+ + pail45p1619Z2246Z9Z12Z15Z in the chloroplast. PAIL45P1619Z2246Z9Z12Z15Z_KINASE, encoded by Pren_g03383 or Pren_g06439.
- H2O + pail45p1619Z2246Z9Z12Z15Z => 12dgr1619Z2246Z9Z12Z15Z + 1D-myo-Inositol 1,4,5-trisphosphate in the chloroplast. 12DGR1619Z2246Z9Z12Z15Z_PI, encoded by Pren_g10621.
- ATP + pail45p1619Z2246Z9Z12Z15Z => ADP + H+ + pail345p1619Z2246Z9Z12Z15Z in the chloroplast. PAIL345P1619Z2246Z9Z12Z15Z, encoded by Pren_g03383 or Pren_g06439.
- H2O + pail345p1619Z2246Z9Z12Z15Z => pail45p1619Z2246Z9Z12Z15Z + Phosphate in the chloroplast. PAIL345P1619Z2246Z9Z12Z15Z_PTEN, encoded by Pren_g06108 or Pren_g10217.